Glutathione metabolism in Carnobacterium maltaromaticum LMA28
Subsystem of AGORA2 Carnobacterium maltaromaticum LMA28, a genome-scale metabolic model of Carnobacterium maltaromaticum LMA28, version 2.01. It holds 5 reactions and 7 genes.

1. Alanyl Aminopeptidase (Cys-Gly) (AMPTASECG), EC 3.4.11.1, 3.4.11.2, 3.4.11.23, 3.4.13.-, 3.4.13.18
   L-cysteinylglycine + H2O → L-cysteine + Glycine  (cytosol)
   Genes: (BN424_RS12100 or BN424_RS03580) or BN424_RS10320

2. Gamma-Glutamylcysteine Synthetase (GLUCYS), EC 6.3.2.2
   ATP + L-cysteine + L-glutamate → ADP + gamma-L-Glutamyl-L-cysteine + H+ + phosphate  (cytosol)
   Genes: BN424_RS10925 or BN424_RS06115

3. Glutathione Synthetase (GTHS), EC 6.3.2.3
   ATP + gamma-L-Glutamyl-L-cysteine + Glycine → ADP + Reduced glutathione + H+ + phosphate  (cytosol)
   Genes: BN424_RS06115 or BN424_RS10925

4. Glutathione Peroxidase (GTHP), EC 1.11.1.9
   2 Reduced glutathione + Hydrogen peroxide → Oxidized glutathione + 2 H2O  (cytosol)
   Genes: BN424_RS16465

5. glutathione disulfide reductase (GTHRD), EC 1.8.1.7
   2 Reduced glutathione + NADP+ ⇌ Oxidized glutathione + H+ + NADPH  (cytosol)
   Genes: BN424_RS13335